Path2Models BMID000000142367: Butanoate metabolism
Organism: Escherichia coli O18:K1:H7 (strain IHE3034 / ExPEC)
24 reactions and 52 genes.
The model assigns no subsystems; reactions are grouped by the KEGG pathway of their KEGG reaction, so a group may be only a fragment of its pathway. Arrows are two-way because the pipeline did not curate directions.

1. Butanoyl-CoA:oxygen 2-oxidoreductase (MNXR54960_i), EC 1.3.3.6, 1.3.8.1, 1.3.8.7, 1.3.99.-, 1.3.99.2, 1.3.99.3
   H(+) + crotonoyl-CoA(4-) + FADH2 ⇌ H(+) + butanoyl-CoA + FAD  (intracellular)
   Genes: ECOK1_0244
   KEGG R01175

2. butanal:NAD+ oxidoreductase (CoA-acylating) (MNXR5687_i), EC 1.2.1.10, 1.2.1.57
   H(+) + NADH(2-) + butanoyl-CoA ⇌ butanal + CoA + NAD(+)  (intracellular)
   Genes: ECOK1_1395
   KEGG R01172

3. R03545 (MNXR5472_i), EC 1.1.1.-
   H(+) + butanal + NADPH ⇌ butan-1-ol + NADP(+)  (intracellular)
   KEGG R03545

4. R03544 (MNXR15352_i), EC 1.1.1.-
   H(+) + NADH(2-) + butanal ⇌ butan-1-ol + NAD(+)  (intracellular)
   KEGG R03544

5. (S)-3-Hydroxybutanoyl-CoA:NAD+ oxidoreductase (MNXR2899_i), EC 1.1.1.157, 1.1.1.211, 1.1.1.35
   H(+) + NADH(2-) + acetoacetyl-CoA(4-) ⇌ (S)-3-hydroxybutanoyl-CoA(4-) + NAD(+)  (intracellular)
   Genes: ECOK1_2622 or ECOK1_4315 or ECOK1_2183
   KEGG R01975

6. (S)-3-Hydroxybutanoyl-CoA hydro-lyase (MNXR1863_i), EC 4.2.1.-, 4.2.1.116, 4.2.1.17, 4.2.1.55
   H2O + crotonoyl-CoA(4-) ⇌ (S)-3-hydroxybutanoyl-CoA(4-)  (intracellular)
   Genes: ECOK1_2622 or ECOK1_4315 or MetaCyc_GI9T_4720_MONOMER
   KEGG R03026

7. (S)-3-Hydroxybutanoyl-CoA 3-epimerase (MNXR6494_i), EC 5.1.2.3
   (R)-3-hydroxybutanoyl-CoA(4-) ⇌ (S)-3-hydroxybutanoyl-CoA(4-)  (intracellular)
   Genes: ECOK1_2622 or ECOK1_4315
   KEGG R03276

8. (S)-3-Hydroxybutanoyl-CoA:NADP+ oxidoreductase (MNXR5688_i), EC 1.1.1.157, 1.1.1.35
   H(+) + acetoacetyl-CoA(4-) + NADPH ⇌ (S)-3-hydroxybutanoyl-CoA(4-) + NADP(+)  (intracellular)
   Genes: ECOK1_2183 or ECOK1_2622 or ECOK1_4315
   KEGG R01976

9. Succinate-semialdehyde:NADP+ oxidoreductase (MNXR4910_i), EC 1.2.1.16, 1.2.1.79
   2 H(+) + succinate(2-) + NADPH ⇌ 4-oxobutanoate + H2O + NADP(+)  (intracellular)
   Genes: ECOK1_3027 or MetaCyc_GI9T_3025_MONOMER
   KEGG R00714

10. butanal:NADP+ oxidoreductase (CoA-acylating) (MNXR6304_i), EC 1.2.1.10, 1.2.1.57
   H(+) + butanoyl-CoA + NADPH ⇌ butanal + CoA + NADP(+)  (intracellular)
   KEGG R01173

11. Succinate-semialdehyde:NAD+ oxidoreductase (MNXR4909_i), EC 1.2.1.16, 1.2.1.24
   2 H(+) + NADH(2-) + succinate(2-) ⇌ 4-oxobutanoate + H2O + NAD(+)  (intracellular)
   Genes: ECOK1_3027
   KEGG R00713

12. Butanoyl-CoA:(acceptor) 2,3-oxidoreductase (MNXR410_i), EC 1.3.1.44, 1.3.8.1, 1.3.99.2
   H(+) + NADH(2-) + crotonoyl-CoA(4-) ⇌ butanoyl-CoA + NAD(+)  (intracellular)
   Genes: ECOK1_0244
   KEGG R01171

13. Butanoyl-CoA:acetate CoA-transferase (MNXR980_i), EC 2.8.3.8
   acetyl-CoA(4-) + butyrate ⇌ butanoyl-CoA + acetate  (intracellular)
   Genes: ECOK1_2456
   KEGG R01179

14. Butanoate:CoA ligase (AMP-forming) (MNXR2039_i), EC 6.2.1.2, 6.2.1.30
   diphosphate(3-) + AMP + butanoyl-CoA ⇌ CoA + ATP + butyrate  (intracellular)
   Genes: ECOK1_2456
   KEGG R01176

15. 4-aminobutanoate:2-oxoglutarate aminotransferase (MNXR30569_i), EC 2.6.1.19
   4-oxobutanoate + L-glutamate ⇌ 4-aminobutanoate + 2-oxoglutarate  (intracellular)
   Genes: ECOK1_3028 or MetaCyc_GI9T_3026_MONOMER
   KEGG R01648

16. L-glutamate 1-carboxy-lyase (4-aminobutanoate-forming) (MNXR31600_i), EC 4.1.1.15, 4.1.1.19
   H(+) + L-glutamate ⇌ CO(2) + 4-aminobutanoate  (intracellular)
   Genes: ECOK1_1647 or ECOK1_3956 or MetaCyc_GI9T_1647_MONOMER or MetaCyc_GI9T_3954_MONOMER
   KEGG R00261

17. 4-aminobutyrate transaminase (pyruvate dependent) (MNXR22781_i), EC 2.6.1.-, 2.6.1.96
   4-oxobutanoate + L-alanine zwitterion ⇌ 4-aminobutanoate + pyruvate  (intracellular)
   Genes: ECOK1_3028
   KEGG R10178

18. pyruvate:pyruvate acetaldehydetransferase (decarboxylating) (MNXR392_i), EC 2.2.1.6, 4.1.3.18
   H(+) + 2 pyruvate ⇌ CO(2) + 2-acetyllactate  (intracellular)
   Genes: ECOK1_0078 or ECOK1_0079 or ECOK1_4123 or ECOK1_4124 or ECOK1_4215 or ECOK1_4216 or MetaCyc_GI9T_78_MONOMER or MetaCyc_GI9T_79_MONOMER or MetaCyc_GI9T_4121_MONOMER or MetaCyc_GI9T_4122_MONOMER or MetaCyc_GI9T_4213_MONOMER or MetaCyc_GI9T_4214_MONOMER
   KEGG R00006, R00226

19. pyruvate:ferredoxin 2-oxidoreductase (CoA-acetylating) (MNXR56605_i), EC 1.2.7.-, 1.2.7.1
   H(+) + CO(2) + reduced ferredoxin + acetyl-CoA(4-) ⇌ CoA + oxidized ferredoxin + pyruvate  (intracellular)
   Genes: ECOK1_0116 or ECOK1_0117 or ECOK1_0118 or ECOK1_0825 or ECOK1_0970 or ECOK1_3541 or ECOK1_4423 or ECOK1_4549 or ECOK1_1563
   KEGG R01196

20. Acetyl-CoA:formate C-acetyltransferase (MNXR4175_i), EC 1.97.1.4, 2.3.1.54
   CoA + pyruvate ⇌ acetyl-CoA(4-) + formate  (intracellular)
   Genes: ECOK1_0825 or ECOK1_0970 or ECOK1_3541 or ECOK1_4423 or ECOK1_0116 or ECOK1_0117 or ECOK1_0118 or ECOK1_4549 or MetaCyc_GI9T_825_MONOMER or MetaCyc_GI9T_970_MONOMER or MetaCyc_GI9T_3539_MONOMER or MetaCyc_GI9T_4421_MONOMER
   KEGG R00212

21. Acetyl-CoA:acetyl-CoA C-acetyltransferase (MNXR341_i), EC 2.3.1.16, 2.3.1.9
   CoA + acetoacetyl-CoA(4-) ⇌ 2 acetyl-CoA(4-)  (intracellular)
   Genes: ECOK1_2459 or ECOK1_3248
   KEGG R00238

22. Succinate:ubiquinone oxidoreductase (MNXR35686_i), EC 1.3.5.1
   succinate(2-) + Ubiquinone ⇌ Ubiquinol + fumarate(2-)  (intracellular)
   Genes: ECOK1_0721 or ECOK1_0722 or ECOK1_0723 or ECOK1_0724 or ECOK1_4665 or ECOK1_4666 or ECOK1_4667 or ECOK1_4668
   KEGG R02164

23. (3R)-3-Hydroxybutanoyl-CoA hydro-lyase (MNXR154_i), EC 1.1.1.36, 4.2.1.55
   H2O + crotonoyl-CoA(4-) ⇌ (R)-3-hydroxybutanoyl-CoA(4-)  (intracellular)
   Genes: MetaCyc_GI9T_4537_MONOMER
   KEGG R03027

24. R03937 (MNXR59568_i), EC 4.2.1.-
   4 H(+) + H2O + trans-glutaconyl-CoA ⇌ 3 H(+) + 2-Hydroxyglutaryl-CoA  (intracellular)
   Genes: MetaCyc_GI9T_4847_MONOMER
   KEGG R03937